AGORA2 Campylobacter jejuni subsp jejuni 55037: Phenylalanine metabolism
Organism: Campylobacter jejuni subsp jejuni 55037
12 reactions and 16 genes.

1. 3-deoxy-D-arabino-heptulosonate 7-phosphate synthetase (DDPA), EC 4.1.2.15
   D-Erythrose 4-phosphate + H2O + Phosphoenolpyruvate → 2-Dehydro-3-deoxy-D-arabino-heptonate 7-phosphate + phosphate  (cytosol)
   Genes: CJE12_RS01105 and unknown genes

2. 3-dehydroquinate synthase (DHQS), EC 4.2.3.4
   2-Dehydro-3-deoxy-D-arabino-heptonate 7-phosphate → 3-Dehydroquinate + phosphate  (cytosol)
   Genes: CJE12_RS07350 or WP_002866048.1

3. 3-dehydroquinate dehydratase, irreversible (DHQTi), EC 4.2.1.10
   3-Dehydroquinate → 3-Dehydroshikimate + H2O  (cytosol)
   Genes: CJE12_RS06940 or WP_002852001.1

4. shikimate dehydrogenase (SHK3Dr), EC 1.1.1.25
   3-Dehydroshikimate + H+ + NADPH ⇌ NADP+ + Shikimate  (cytosol)
   Genes: CJE12_RS05490 or WP_002865881.1

5. shikimate kinase (SHKK), EC 2.7.1.71
   ATP + Shikimate → ADP + H+ + Shikimate 5-phosphate  (cytosol)
   Genes: 889218.3.1054_1.peg

6. 3-phosphoshikimate 1-carboxyvinyltransferase (PSCVT), EC 2.5.1.19
   Phosphoenolpyruvate + Shikimate 5-phosphate ⇌ 5-O-(1-Carboxyvinyl)-3-phosphoshikimate + phosphate  (cytosol)
   Genes: 889218.3.873_6.peg

7. chorismate synthase (CHORS), EC 4.2.3.5
   5-O-(1-Carboxyvinyl)-3-phosphoshikimate → chorismate + phosphate  (cytosol)
   Genes: 889218.3.1345_9.peg

8. chorismate mutase (CHORM), EC 5.4.99.5
   chorismate → Prephenate  (cytosol)
   Genes: 889218.3.226_10_13.peg

9. L-arogenate:2-oxoglutarate aminotransferase (LARGNAT), EC 2.6.1.57
   L-Arogenate + Oxaloacetate ⇌ L-aspartate + Prephenate  (cytosol)
   Genes: 889218.3.1481_21.peg or 889218.3.227_17_20.peg or 889218.3.227_17_20.peg or 889218.3.768_21.peg or 889218.3.937_20.peg

10. prephenate dehydratase (PPNDH), EC 4.2.1.51
   H+ + Prephenate → CO2 + H2O + keto-phenylpyruvate  (cytosol)
   Genes: 889218.3.226_10_13.peg

11. Phenylalanine Transaminase (PHETA1), EC 2.6.1.1, 2.6.1.42, 2.6.1.5, 2.6.1.57, 2.6.1.58, 2.6.1.9
   2-Oxoglutarate + L-phenylalanine ⇌ L-glutamate + keto-phenylpyruvate  (cytosol)
   Genes: 889218.3.1481_21.peg or 889218.3.227_17_20.peg or 889218.3.227_17_20.peg or 889218.3.768_21.peg or 889218.3.937_20.peg

12. 4-hydroxy-2-oxopentanoate aldolase (HOPNTAL), EC 4.1.3.39
   4-Hydroxy-2-oxopentanoate → Acetaldehyde + Pyruvate  (cytosol)
   Genes: CJE12_RS03545 or CJE12_RS03545

Genes: 889218.3.226_10_13.peg, 889218.3.1345_9.peg, CJE12_RS01105, CJE12_RS07350, WP_002866048.1, CJE12_RS06940, WP_002852001.1, CJE12_RS03545, 889218.3.1481_21.peg, 889218.3.227_17_20.peg, 889218.3.768_21.peg, 889218.3.937_20.peg, 889218.3.873_6.peg, CJE12_RS05490, WP_002865881.1, 889218.3.1054_1.peg